Pentose phosphate pathway in an organism or community that the file does not name
Subsystem of Renz2020 - GEM of Human alveolar macrophage with SARS-CoV-2 (MSBIDynamics/HMPV-Host-VBOF), a genome-scale metabolic model of an organism or community that the file does not name. It holds 12 reactions.
The model file names no subsystems; reactions are grouped by the subsystem or pathway that their identifiers have in BiGG, VMH, KEGG or MetaCyc, so a group may be only a fragment of its pathway.

reaction | equation | compartment | EC | gene rule | PMID
G6PDH1er: Glucose-6-phosphate dehydrogenase, endoplasmic reticulum | D-Glucose 6-phosphate + Nicotinamide adenine dinucleotide → 6-phospho-D-glucono-1,5-lactone + H+ + Nicotinamide adenine dinucleotide - reduced | endoplasmic_reticulum | 1.1.1.363, 1.1.1.388 | - | -
PGLer: 6-phosphogluconolactonase, endoplasmic reticulum | 6-phospho-D-glucono-1,5-lactone + H2O → 6-Phospho-D-gluconate + H+ | endoplasmic_reticulum | 3.1.1.31 | - | -
GNDer: Phosphogluconate dehydrogenase, endoplasmic reticulum | 6-Phospho-D-gluconate + Nicotinamide adenine dinucleotide phosphate → CO2 + Nicotinamide adenine dinucleotide phosphate - reduced + ru5p-D | endoplasmic_reticulum | 1.1.1.351, 1.1.1.44 | - | -
G6PDH2r: Glucose 6-phosphate dehydrogenase | D-Glucose 6-phosphate + Nicotinamide adenine dinucleotide phosphate ⇌ 6-phospho-D-glucono-1,5-lactone + H+ + Nicotinamide adenine dinucleotide phosphate - reduced | cytoplasm | 1.1.1.363, 1.1.1.49 | - | -
PGL: 6-phosphogluconolactonase | 6-phospho-D-glucono-1,5-lactone + H2O → 6-Phospho-D-gluconate + H+ | cytoplasm | 3.1.1.31 | - | -
GND: Phosphogluconate dehydrogenase | 6-Phospho-D-gluconate + Nicotinamide adenine dinucleotide phosphate → CO2 + Nicotinamide adenine dinucleotide phosphate - reduced + ru5p-D | cytoplasm | 1.1.1.351, 1.1.1.44 | - | -
RPE: Ribulose 5-phosphate 3-epimerase | ru5p-D ⇌ xu5p-D | cytoplasm | 5.1.3.1 | - | -
TKT1: Transketolase | Alpha-D-Ribose 5-phosphate + xu5p-D ⇌ Glyceraldehyde 3-phosphate + Sedoheptulose 7-phosphate | cytoplasm | 2.2.1.1 | - | -
TALA: Transaldolase | Glyceraldehyde 3-phosphate + Sedoheptulose 7-phosphate ⇌ D-Erythrose 4-phosphate + D-Fructose 6-phosphate | cytoplasm | 2.2.1.2 | - | -
TKT2: Transketolase | D-Erythrose 4-phosphate + xu5p-D ⇌ D-Fructose 6-phosphate + Glyceraldehyde 3-phosphate | cytoplasm | 2.2.1.1 | - | -
RPI: Ribose-5-phosphate isomerase | Alpha-D-Ribose 5-phosphate ⇌ ru5p-D | cytoplasm | 5.3.1.6 | - | -
XYLTD_Dr | Nicotinamide adenine dinucleotide + Xylitol ⇌ H+ + Nicotinamide adenine dinucleotide - reduced + xylu-D | cytoplasm | - | - | -